AGORA2 Ruminococcaceae nov ERR2221184: Nucleotide interconversion
Organism: Ruminococcaceae nov ERR2221184
36 reactions and 26 genes.

reaction | equation | compartment | EC | gene rule | PMID
Adenylate Kinase | AMP + ATP <-> 2 ADP | cytosol | 2.7.4.3 | ERR2221184.contigs.RAST.CDS.2233 | -
ADPribose Diphosphatase | ADPribose + H2O -> AMP + 2 H+ + alpha-D-Ribose 5-phosphate | cytosol | 3.6.1.13 | ERR2221184.contigs.RAST.CDS.1145 or ERR2221184.contigs.RAST.CDS.1106 | -
Adenylosuccinate Synthase | L-aspartate + GTP + IMP -> N6-(1,2-Dicarboxyethyl)-AMP + GDP + 2 H+ + phosphate | cytosol | 6.3.4.4 | ERR2221184.contigs.RAST.CDS.3050 | -
3, 5-Bisphosphate Nucleotidase | H2O + adenosine 3,5-bismonophosphate(4-) -> AMP + phosphate | cytosol | 3.1.3.7, 3.1.3.97 | - | -
ATPcytidine 5-Phosphotransferase | ATP + Cytidine -> ADP + CMP + H+ | cytosol | 2.7.1.213, 2.7.1.48 | ERR2221184.contigs.RAST.CDS.2930 | -
cytidine kinase (GTP) | Cytidine + GTP -> CMP + GDP + H+ | cytosol | 2.7.1.213, 2.7.1.48 | ERR2221184.contigs.RAST.CDS.2930 | -
ITPcytidine 5-phosphotransferase | Cytidine + ITP(3-) -> CMP + H+ + IDP(3-) | cytosol | 2.7.4.14 | ERR2221184.contigs.RAST.CDS.3008 or ERR2221184.contigs.RAST.CDS.345 | -
Cytidylate Kinase (CMP) | ATP + CMP <-> ADP + CDP | cytosol | 2.7.4.14, 2.7.4.25 | ERR2221184.contigs.RAST.CDS.3008 or ERR2221184.contigs.RAST.CDS.345 | -
Nucleoside-Diphosphate Kinase (ATP:CDP) | ATP + CDP <-> ADP + CTP | cytosol | 2.7.4.6 | - | -
ribonucleoside-triphosphate reductase (CTP) | CTP + Reduced thioredoxin -> dCTP + H2O + Oxidized thioredoxin | cytosol | 1.17.4.2 | ERR2221184.contigs.RAST.CDS.3196 or ERR2221184.contigs.RAST.CDS.841 or ERR2221184.contigs.RAST.CDS.2059 | -
Cytidylate Kinase (dCMP) | ATP + dCMP <-> ADP + dCDP | cytosol | 2.7.4.13, 2.7.4.14, 2.7.4.25 | ERR2221184.contigs.RAST.CDS.3008 or ERR2221184.contigs.RAST.CDS.345 | -
Deoxyguanylate Kinase (dGMP:ATP) | ATP + dGMP <-> ADP + dGDP | cytosol | 2.7.4.12, 2.7.4.13, 2.7.4.8 | ERR2221184.contigs.RAST.CDS.2484 | -
DTMP Kinase | ATP + dTMP -> ADP + dTDP | cytosol | 2.7.4.12, 2.7.4.13, 2.7.4.9 | ERR2221184.contigs.RAST.CDS.3346 | -
Nucleoside-Diphosphate Kinase (ATP:dTDP) | ATP + dTDP <-> ADP + dTTP | cytosol | 2.7.4.6 | - | -
Deoxyuridine Phosphorylase | Deoxyuridine + phosphate <-> 2-Deoxy-D-ribose 1-phosphate + uracil | cytosol | 2.4.2.1, 2.4.2.2, 2.4.2.3, 2.4.2.4 | (ERR2221184.contigs.RAST.CDS.2084 or ERR2221184.contigs.RAST.CDS.2127) or ERR2221184.contigs.RAST.CDS.2087 | -
Guanosine ribohydrolase | Guanosine + H2O -> Guanine + D-ribose | cytosol | 3.2.2.1 | ERR2221184.contigs.RAST.CDS.504 or ERR2221184.contigs.RAST.CDS.392 or ERR2221184.contigs.RAST.CDS.81 or ERR2221184.contigs.RAST.CDS.50 or ERR2221184.contigs.RAST.CDS.80 or ERR2221184.contigs.RAST.CDS.2157 | -
IMP Dehydrogenase | H2O + IMP + NAD+ -> H+ + NADH + Xanthosine 5-phosphate | cytosol | 1.1.1.205 | ERR2221184.contigs.RAST.CDS.615 | -
GMP Synthase | ATP + L-glutamine + H2O + Xanthosine 5-phosphate -> AMP + L-glutamate + GMP + 2 H+ + Diphosphate | cytosol | 6.3.5.2 | ERR2221184.contigs.RAST.CDS.3048 | -
Guanylate Kinase (GMP:ATP) | ATP + GMP <-> ADP + GDP | cytosol | 2.7.4.8 | ERR2221184.contigs.RAST.CDS.2484 | -
guanylate kinase (GMPdATP) | dATP + GMP <-> dADP + GDP | cytosol | 2.7.4.8 | ERR2221184.contigs.RAST.CDS.2484 | -
ATP:AMP Phosphotransferase Ec:2.7.4.11 | ATP + dAMP(2-) <-> ADP + dADP | cytosol | 2.7.4.11 | ERR2221184.contigs.RAST.CDS.2233 | -
Inosine hydrolase | H2O + Inosine -> Hypoxanthine + D-ribose | cytosol | 3.2.2.8 | ERR2221184.contigs.RAST.CDS.2157 or ERR2221184.contigs.RAST.CDS.80 or ERR2221184.contigs.RAST.CDS.50 or ERR2221184.contigs.RAST.CDS.504 or ERR2221184.contigs.RAST.CDS.392 or ERR2221184.contigs.RAST.CDS.81 | -
Nucleoside-Diphosphate Kinase (ATP:GDP) | ATP + GDP <-> ADP + GTP | cytosol | 2.7.4.6 | - | -
Nucleoside-Diphosphate Kinase (ATP:UDP) | ATP + UDP <-> ADP + UTP | cytosol | 2.7.4.6 | - | -
CTP Synthase (NH3) | ATP + Ammonium + UTP -> ADP + CTP + 2 H+ + phosphate | cytosol | 6.3.4.2 | ERR2221184.contigs.RAST.CDS.420 | -
UTPcytidine 5-phosphotransferase | Cytidine + UTP -> CMP + H+ + UDP | cytosol | 2.7.1.48 | ERR2221184.contigs.RAST.CDS.2930 | -
ribonucleoside-triphosphate reductase (UTP) | Reduced thioredoxin + UTP -> dUTP + H2O + Oxidized thioredoxin | cytosol | 1.17.4.2 | ERR2221184.contigs.RAST.CDS.841 or ERR2221184.contigs.RAST.CDS.2059 or ERR2221184.contigs.RAST.CDS.3196 | -
Purine-Nucleoside Phosphorylase (Adenosine) | Adenosine + phosphate <-> Adenine + alpha-D-Ribose 1-phosphate | cytosol | 2.4.2.1 | ERR2221184.contigs.RAST.CDS.2084 or ERR2221184.contigs.RAST.CDS.2127 | -
adenine deaminase | Adenine + H2O + H+ -> Hypoxanthine + Ammonium | cytosol | 3.5.4.2 | ERR2221184.contigs.RAST.CDS.1955 | -
Purine-Nucleoside Phosphorylase (Xanthosine) | phosphate + xanthosine <-> alpha-D-Ribose 1-phosphate + Xanthine | cytosol | 2.4.2.-, 2.4.2.1 | ERR2221184.contigs.RAST.CDS.2084 or ERR2221184.contigs.RAST.CDS.2127 | -
ribonucleoside-triphosphate reductase (ATP) | ATP + Reduced thioredoxin -> dATP + H2O + Oxidized thioredoxin | cytosol | 1.17.4.2 | ERR2221184.contigs.RAST.CDS.3196 or ERR2221184.contigs.RAST.CDS.2059 or ERR2221184.contigs.RAST.CDS.841 | -
ribonucleoside-triphosphate reductase (GTP) | GTP + Reduced thioredoxin -> dGTP + H2O + Oxidized thioredoxin | cytosol | 1.17.4.2 | ERR2221184.contigs.RAST.CDS.2059 or ERR2221184.contigs.RAST.CDS.841 or ERR2221184.contigs.RAST.CDS.3196 | -
Nucleoside triphosphate tripolyhydrolase | dGTP + H2O -> Deoxyguanosine + triphosphate(5-) | cytosol | 3.1.5.1 | ERR2221184.contigs.RAST.CDS.1732 | -
adenylate kinase (Inorganic triphosphate) | AMP + triphosphate(5-) <-> ADP + Diphosphate | cytosol | 2.7.4.3 | ERR2221184.contigs.RAST.CDS.2233 | -
UMP Kinase | ATP + UMP <-> ADP + UDP | cytosol | 2.7.4.14, 2.7.4.22, 2.7.4.4 | - | -
Xanthosine hydrolase | H2O + xanthosine -> D-ribose + Xanthine | cytosol | 3.2.2.8 | ERR2221184.contigs.RAST.CDS.2157 or ERR2221184.contigs.RAST.CDS.80 or ERR2221184.contigs.RAST.CDS.81 or ERR2221184.contigs.RAST.CDS.504 or ERR2221184.contigs.RAST.CDS.392 or ERR2221184.contigs.RAST.CDS.50 | -

Genes: ERR2221184.contigs.RAST.CDS.1955, ERR2221184.contigs.RAST.CDS.2233, ERR2221184.contigs.RAST.CDS.1145, ERR2221184.contigs.RAST.CDS.1106, ERR2221184.contigs.RAST.CDS.3050, ERR2221184.contigs.RAST.CDS.420, ERR2221184.contigs.RAST.CDS.2930, ERR2221184.contigs.RAST.CDS.3008, ERR2221184.contigs.RAST.CDS.345, ERR2221184.contigs.RAST.CDS.2484, ERR2221184.contigs.RAST.CDS.3346, ERR2221184.contigs.RAST.CDS.2084, ERR2221184.contigs.RAST.CDS.2127, ERR2221184.contigs.RAST.CDS.2087, ERR2221184.contigs.RAST.CDS.3048, ERR2221184.contigs.RAST.CDS.504, ERR2221184.contigs.RAST.CDS.392, ERR2221184.contigs.RAST.CDS.81, ERR2221184.contigs.RAST.CDS.50, ERR2221184.contigs.RAST.CDS.80, ERR2221184.contigs.RAST.CDS.2157, ERR2221184.contigs.RAST.CDS.615, ERR2221184.contigs.RAST.CDS.1732, ERR2221184.contigs.RAST.CDS.3196, ERR2221184.contigs.RAST.CDS.2059, ERR2221184.contigs.RAST.CDS.841